Fatty acid activation (endoplasmic reticular) in Homo sapiens (part 4 of 4)
Subsystem of ecModel_batch (SysBioChalmers/EnzymeConstrained_humanModels), a genome-scale metabolic model of Homo sapiens. It holds 658 reactions and 7 genes.

500. (No3)
   0.0095785 prot_O14975 [extracellular] + pmet_HMR_2987 [endoplasmic reticulum] → (6Z,9Z,12Z,15Z,18Z,21Z)-tetracosahexaenoyl-CoA [endoplasmic reticulum] + AMP [endoplasmic reticulum] + PPi [endoplasmic reticulum]
   Genes: SLC27A2

501. (No4)
   0.0095785 prot_P33121 [extracellular] + pmet_HMR_2987 [endoplasmic reticulum] → (6Z,9Z,12Z,15Z,18Z,21Z)-tetracosahexaenoyl-CoA [endoplasmic reticulum] + AMP [endoplasmic reticulum] + PPi [endoplasmic reticulum]
   Genes: ACSL1

502. (No5)
   0.0095785 prot_Q9ULC5 [extracellular] + pmet_HMR_2987 [endoplasmic reticulum] → (6Z,9Z,12Z,15Z,18Z,21Z)-tetracosahexaenoyl-CoA [endoplasmic reticulum] + AMP [endoplasmic reticulum] + PPi [endoplasmic reticulum]
   Genes: ACSL5

503. (arm)
   (4Z,7Z,10Z,13Z,16Z,19Z)-docosahexaenoyl-CoA + AMP + PPi → pmet_HMR_2988  (endoplasmic reticulum)
   Genes: ACSL4 or ACSL3 or SLC27A2 or ACSL1 or ACSL5

504. (No1)
   0.00023148 prot_O60488 [extracellular] + pmet_HMR_2988 [endoplasmic reticulum] → ATP [endoplasmic reticulum] + CoA [endoplasmic reticulum] + DHA [endoplasmic reticulum]
   Genes: ACSL4

505. (reversible) (arm)
   ATP + CoA + DHA → pmet_HMR_2988_REV  (endoplasmic reticulum)
   Genes: ACSL4 or ACSL3 or SLC27A2 or ACSL1 or ACSL5

506. (reversible) (No1)
   0.0095785 prot_O60488 [extracellular] + pmet_HMR_2988_REV [endoplasmic reticulum] → (4Z,7Z,10Z,13Z,16Z,19Z)-docosahexaenoyl-CoA [endoplasmic reticulum] + AMP [endoplasmic reticulum] + PPi [endoplasmic reticulum]
   Genes: ACSL4

507. (reversible) (No2)
   0.0095785 prot_O95573 [extracellular] + pmet_HMR_2988_REV [endoplasmic reticulum] → (4Z,7Z,10Z,13Z,16Z,19Z)-docosahexaenoyl-CoA [endoplasmic reticulum] + AMP [endoplasmic reticulum] + PPi [endoplasmic reticulum]
   Genes: ACSL3

508. (reversible) (No3)
   0.0095785 prot_O14975 [extracellular] + pmet_HMR_2988_REV [endoplasmic reticulum] → (4Z,7Z,10Z,13Z,16Z,19Z)-docosahexaenoyl-CoA [endoplasmic reticulum] + AMP [endoplasmic reticulum] + PPi [endoplasmic reticulum]
   Genes: SLC27A2

509. (reversible) (No4)
   0.0095785 prot_P33121 [extracellular] + pmet_HMR_2988_REV [endoplasmic reticulum] → (4Z,7Z,10Z,13Z,16Z,19Z)-docosahexaenoyl-CoA [endoplasmic reticulum] + AMP [endoplasmic reticulum] + PPi [endoplasmic reticulum]
   Genes: ACSL1

510. (reversible) (No5)
   0.0095785 prot_Q9ULC5 [extracellular] + pmet_HMR_2988_REV [endoplasmic reticulum] → (4Z,7Z,10Z,13Z,16Z,19Z)-docosahexaenoyl-CoA [endoplasmic reticulum] + AMP [endoplasmic reticulum] + PPi [endoplasmic reticulum]
   Genes: ACSL5

511. (No2)
   0.00023148 prot_O95573 [extracellular] + pmet_HMR_2988 [endoplasmic reticulum] → ATP [endoplasmic reticulum] + CoA [endoplasmic reticulum] + DHA [endoplasmic reticulum]
   Genes: ACSL3

512. (No3)
   0.00023148 prot_O14975 [extracellular] + pmet_HMR_2988 [endoplasmic reticulum] → ATP [endoplasmic reticulum] + CoA [endoplasmic reticulum] + DHA [endoplasmic reticulum]
   Genes: SLC27A2

513. (No4)
   0.00023148 prot_P33121 [extracellular] + pmet_HMR_2988 [endoplasmic reticulum] → ATP [endoplasmic reticulum] + CoA [endoplasmic reticulum] + DHA [endoplasmic reticulum]
   Genes: ACSL1

514. (No5)
   0.00023148 prot_Q9ULC5 [extracellular] + pmet_HMR_2988 [endoplasmic reticulum] → ATP [endoplasmic reticulum] + CoA [endoplasmic reticulum] + DHA [endoplasmic reticulum]
   Genes: ACSL5

515. (arm)
   (11Z,14Z,17Z)-eicosatrienoic acid + ATP + CoA → pmet_HMR_2989  (endoplasmic reticulum)
   Genes: ACSL4 or ACSL3 or SLC27A2 or ACSL1 or ACSL5

516. (No1)
   0.0095785 prot_O60488 [extracellular] + pmet_HMR_2989 [endoplasmic reticulum] → (11Z,14Z,17Z)-eicosatrienoyl-CoA [endoplasmic reticulum] + AMP [endoplasmic reticulum] + PPi [endoplasmic reticulum]
   Genes: ACSL4

517. (reversible) (arm)
   (11Z,14Z,17Z)-eicosatrienoyl-CoA + AMP + PPi → pmet_HMR_2989_REV  (endoplasmic reticulum)
   Genes: ACSL4 or ACSL3 or SLC27A2 or ACSL1 or ACSL5

518. (reversible) (No1)
   0.00023148 prot_O60488 [extracellular] + pmet_HMR_2989_REV [endoplasmic reticulum] → (11Z,14Z,17Z)-eicosatrienoic acid [endoplasmic reticulum] + ATP [endoplasmic reticulum] + CoA [endoplasmic reticulum]
   Genes: ACSL4

519. (reversible) (No2)
   0.00023148 prot_O95573 [extracellular] + pmet_HMR_2989_REV [endoplasmic reticulum] → (11Z,14Z,17Z)-eicosatrienoic acid [endoplasmic reticulum] + ATP [endoplasmic reticulum] + CoA [endoplasmic reticulum]
   Genes: ACSL3

520. (reversible) (No3)
   0.00023148 prot_O14975 [extracellular] + pmet_HMR_2989_REV [endoplasmic reticulum] → (11Z,14Z,17Z)-eicosatrienoic acid [endoplasmic reticulum] + ATP [endoplasmic reticulum] + CoA [endoplasmic reticulum]
   Genes: SLC27A2

521. (reversible) (No4)
   0.00023148 prot_P33121 [extracellular] + pmet_HMR_2989_REV [endoplasmic reticulum] → (11Z,14Z,17Z)-eicosatrienoic acid [endoplasmic reticulum] + ATP [endoplasmic reticulum] + CoA [endoplasmic reticulum]
   Genes: ACSL1

522. (reversible) (No5)
   0.00023148 prot_Q9ULC5 [extracellular] + pmet_HMR_2989_REV [endoplasmic reticulum] → (11Z,14Z,17Z)-eicosatrienoic acid [endoplasmic reticulum] + ATP [endoplasmic reticulum] + CoA [endoplasmic reticulum]
   Genes: ACSL5

523. (No2)
   0.0095785 prot_O95573 [extracellular] + pmet_HMR_2989 [endoplasmic reticulum] → (11Z,14Z,17Z)-eicosatrienoyl-CoA [endoplasmic reticulum] + AMP [endoplasmic reticulum] + PPi [endoplasmic reticulum]
   Genes: ACSL3

524. (No3)
   0.0095785 prot_O14975 [extracellular] + pmet_HMR_2989 [endoplasmic reticulum] → (11Z,14Z,17Z)-eicosatrienoyl-CoA [endoplasmic reticulum] + AMP [endoplasmic reticulum] + PPi [endoplasmic reticulum]
   Genes: SLC27A2

525. (No4)
   0.0095785 prot_P33121 [extracellular] + pmet_HMR_2989 [endoplasmic reticulum] → (11Z,14Z,17Z)-eicosatrienoyl-CoA [endoplasmic reticulum] + AMP [endoplasmic reticulum] + PPi [endoplasmic reticulum]
   Genes: ACSL1

526. (No5)
   0.0095785 prot_Q9ULC5 [extracellular] + pmet_HMR_2989 [endoplasmic reticulum] → (11Z,14Z,17Z)-eicosatrienoyl-CoA [endoplasmic reticulum] + AMP [endoplasmic reticulum] + PPi [endoplasmic reticulum]
   Genes: ACSL5

527. (arm)
   13,16,19-docosatrienoic acid + ATP + CoA → pmet_HMR_2990  (endoplasmic reticulum)
   Genes: ACSL4 or ACSL3 or SLC27A2 or ACSL1 or ACSL5

528. (No1)
   0.0095785 prot_O60488 [extracellular] + pmet_HMR_2990 [endoplasmic reticulum] → 13,16,19-docosatrienoyl-CoA [endoplasmic reticulum] + AMP [endoplasmic reticulum] + PPi [endoplasmic reticulum]
   Genes: ACSL4

529. (reversible) (arm)
   13,16,19-docosatrienoyl-CoA + AMP + PPi → pmet_HMR_2990_REV  (endoplasmic reticulum)
   Genes: ACSL4 or ACSL3 or SLC27A2 or ACSL1 or ACSL5

530. (reversible) (No1)
   0.00023148 prot_O60488 [extracellular] + pmet_HMR_2990_REV [endoplasmic reticulum] → 13,16,19-docosatrienoic acid [endoplasmic reticulum] + ATP [endoplasmic reticulum] + CoA [endoplasmic reticulum]
   Genes: ACSL4

531. (reversible) (No2)
   0.00023148 prot_O95573 [extracellular] + pmet_HMR_2990_REV [endoplasmic reticulum] → 13,16,19-docosatrienoic acid [endoplasmic reticulum] + ATP [endoplasmic reticulum] + CoA [endoplasmic reticulum]
   Genes: ACSL3

532. (reversible) (No3)
   0.00023148 prot_O14975 [extracellular] + pmet_HMR_2990_REV [endoplasmic reticulum] → 13,16,19-docosatrienoic acid [endoplasmic reticulum] + ATP [endoplasmic reticulum] + CoA [endoplasmic reticulum]
   Genes: SLC27A2

533. (reversible) (No4)
   0.00023148 prot_P33121 [extracellular] + pmet_HMR_2990_REV [endoplasmic reticulum] → 13,16,19-docosatrienoic acid [endoplasmic reticulum] + ATP [endoplasmic reticulum] + CoA [endoplasmic reticulum]
   Genes: ACSL1

534. (reversible) (No5)
   0.00023148 prot_Q9ULC5 [extracellular] + pmet_HMR_2990_REV [endoplasmic reticulum] → 13,16,19-docosatrienoic acid [endoplasmic reticulum] + ATP [endoplasmic reticulum] + CoA [endoplasmic reticulum]
   Genes: ACSL5

535. (No2)
   0.0095785 prot_O95573 [extracellular] + pmet_HMR_2990 [endoplasmic reticulum] → 13,16,19-docosatrienoyl-CoA [endoplasmic reticulum] + AMP [endoplasmic reticulum] + PPi [endoplasmic reticulum]
   Genes: ACSL3

536. (No3)
   0.0095785 prot_O14975 [extracellular] + pmet_HMR_2990 [endoplasmic reticulum] → 13,16,19-docosatrienoyl-CoA [endoplasmic reticulum] + AMP [endoplasmic reticulum] + PPi [endoplasmic reticulum]
   Genes: SLC27A2

537. (No4)
   0.0095785 prot_P33121 [extracellular] + pmet_HMR_2990 [endoplasmic reticulum] → 13,16,19-docosatrienoyl-CoA [endoplasmic reticulum] + AMP [endoplasmic reticulum] + PPi [endoplasmic reticulum]
   Genes: ACSL1

538. (No5)
   0.0095785 prot_Q9ULC5 [extracellular] + pmet_HMR_2990 [endoplasmic reticulum] → 13,16,19-docosatrienoyl-CoA [endoplasmic reticulum] + AMP [endoplasmic reticulum] + PPi [endoplasmic reticulum]
   Genes: ACSL5

539. (arm)
   AMP + linoleoyl-CoA + PPi → pmet_HMR_2991  (endoplasmic reticulum)
   Genes: ACSL4 or ACSL3 or SLC27A2 or ACSL1 or ACSL5

540. (No1)
   0.00023148 prot_O60488 [extracellular] + pmet_HMR_2991 [endoplasmic reticulum] → ATP [endoplasmic reticulum] + CoA [endoplasmic reticulum] + linoleate [endoplasmic reticulum]
   Genes: ACSL4

541. (reversible) (arm)
   ATP + CoA + linoleate → pmet_HMR_2991_REV  (endoplasmic reticulum)
   Genes: ACSL4 or ACSL3 or SLC27A2 or ACSL1 or ACSL5

542. (reversible) (No1)
   0.0095785 prot_O60488 [extracellular] + pmet_HMR_2991_REV [endoplasmic reticulum] → AMP [endoplasmic reticulum] + linoleoyl-CoA [endoplasmic reticulum] + PPi [endoplasmic reticulum]
   Genes: ACSL4

543. (reversible) (No2)
   0.0095785 prot_O95573 [extracellular] + pmet_HMR_2991_REV [endoplasmic reticulum] → AMP [endoplasmic reticulum] + linoleoyl-CoA [endoplasmic reticulum] + PPi [endoplasmic reticulum]
   Genes: ACSL3

544. (reversible) (No3)
   0.0095785 prot_O14975 [extracellular] + pmet_HMR_2991_REV [endoplasmic reticulum] → AMP [endoplasmic reticulum] + linoleoyl-CoA [endoplasmic reticulum] + PPi [endoplasmic reticulum]
   Genes: SLC27A2

545. (reversible) (No4)
   0.0095785 prot_P33121 [extracellular] + pmet_HMR_2991_REV [endoplasmic reticulum] → AMP [endoplasmic reticulum] + linoleoyl-CoA [endoplasmic reticulum] + PPi [endoplasmic reticulum]
   Genes: ACSL1

546. (reversible) (No5)
   0.0095785 prot_Q9ULC5 [extracellular] + pmet_HMR_2991_REV [endoplasmic reticulum] → AMP [endoplasmic reticulum] + linoleoyl-CoA [endoplasmic reticulum] + PPi [endoplasmic reticulum]
   Genes: ACSL5

547. (No2)
   0.00023148 prot_O95573 [extracellular] + pmet_HMR_2991 [endoplasmic reticulum] → ATP [endoplasmic reticulum] + CoA [endoplasmic reticulum] + linoleate [endoplasmic reticulum]
   Genes: ACSL3

548. (No3)
   0.00023148 prot_O14975 [extracellular] + pmet_HMR_2991 [endoplasmic reticulum] → ATP [endoplasmic reticulum] + CoA [endoplasmic reticulum] + linoleate [endoplasmic reticulum]
   Genes: SLC27A2

549. (No4)
   0.00023148 prot_P33121 [extracellular] + pmet_HMR_2991 [endoplasmic reticulum] → ATP [endoplasmic reticulum] + CoA [endoplasmic reticulum] + linoleate [endoplasmic reticulum]
   Genes: ACSL1

550. (No5)
   0.00023148 prot_Q9ULC5 [extracellular] + pmet_HMR_2991 [endoplasmic reticulum] → ATP [endoplasmic reticulum] + CoA [endoplasmic reticulum] + linoleate [endoplasmic reticulum]
   Genes: ACSL5

551. (arm)
   AMP + gamma-linolenoyl-CoA + PPi → pmet_HMR_2992  (endoplasmic reticulum)
   Genes: ACSL4 or ACSL3 or SLC27A2 or ACSL1 or ACSL5

552. (No1)
   0.00023148 prot_O60488 [extracellular] + pmet_HMR_2992 [endoplasmic reticulum] → ATP [endoplasmic reticulum] + CoA [endoplasmic reticulum] + gamma-linolenate [endoplasmic reticulum]
   Genes: ACSL4

553. (reversible) (arm)
   ATP + CoA + gamma-linolenate → pmet_HMR_2992_REV  (endoplasmic reticulum)
   Genes: ACSL4 or ACSL3 or SLC27A2 or ACSL1 or ACSL5

554. (reversible) (No1)
   0.0095785 prot_O60488 [extracellular] + pmet_HMR_2992_REV [endoplasmic reticulum] → AMP [endoplasmic reticulum] + gamma-linolenoyl-CoA [endoplasmic reticulum] + PPi [endoplasmic reticulum]
   Genes: ACSL4

555. (reversible) (No2)
   0.0095785 prot_O95573 [extracellular] + pmet_HMR_2992_REV [endoplasmic reticulum] → AMP [endoplasmic reticulum] + gamma-linolenoyl-CoA [endoplasmic reticulum] + PPi [endoplasmic reticulum]
   Genes: ACSL3

556. (reversible) (No3)
   0.0095785 prot_O14975 [extracellular] + pmet_HMR_2992_REV [endoplasmic reticulum] → AMP [endoplasmic reticulum] + gamma-linolenoyl-CoA [endoplasmic reticulum] + PPi [endoplasmic reticulum]
   Genes: SLC27A2

557. (reversible) (No4)
   0.0095785 prot_P33121 [extracellular] + pmet_HMR_2992_REV [endoplasmic reticulum] → AMP [endoplasmic reticulum] + gamma-linolenoyl-CoA [endoplasmic reticulum] + PPi [endoplasmic reticulum]
   Genes: ACSL1

558. (reversible) (No5)
   0.0095785 prot_Q9ULC5 [extracellular] + pmet_HMR_2992_REV [endoplasmic reticulum] → AMP [endoplasmic reticulum] + gamma-linolenoyl-CoA [endoplasmic reticulum] + PPi [endoplasmic reticulum]
   Genes: ACSL5

559. (No2)
   0.00023148 prot_O95573 [extracellular] + pmet_HMR_2992 [endoplasmic reticulum] → ATP [endoplasmic reticulum] + CoA [endoplasmic reticulum] + gamma-linolenate [endoplasmic reticulum]
   Genes: ACSL3

560. (No3)
   0.00023148 prot_O14975 [extracellular] + pmet_HMR_2992 [endoplasmic reticulum] → ATP [endoplasmic reticulum] + CoA [endoplasmic reticulum] + gamma-linolenate [endoplasmic reticulum]
   Genes: SLC27A2

561. (No4)
   0.00023148 prot_P33121 [extracellular] + pmet_HMR_2992 [endoplasmic reticulum] → ATP [endoplasmic reticulum] + CoA [endoplasmic reticulum] + gamma-linolenate [endoplasmic reticulum]
   Genes: ACSL1

562. (No5)
   0.00023148 prot_Q9ULC5 [extracellular] + pmet_HMR_2992 [endoplasmic reticulum] → ATP [endoplasmic reticulum] + CoA [endoplasmic reticulum] + gamma-linolenate [endoplasmic reticulum]
   Genes: ACSL5

563. (arm)
   AMP + dihomo-gamma-linolenoyl-CoA + PPi → pmet_HMR_2994  (endoplasmic reticulum)
   Genes: ACSL4 or ACSL3 or SLC27A2 or ACSL1 or ACSL5

564. (No1)
   0.00023148 prot_O60488 [extracellular] + pmet_HMR_2994 [endoplasmic reticulum] → ATP [endoplasmic reticulum] + CoA [endoplasmic reticulum] + dihomo-gamma-linolenate [endoplasmic reticulum]
   Genes: ACSL4

565. (reversible) (arm)
   ATP + CoA + dihomo-gamma-linolenate → pmet_HMR_2994_REV  (endoplasmic reticulum)
   Genes: ACSL4 or ACSL3 or SLC27A2 or ACSL1 or ACSL5

566. (reversible) (No1)
   0.0095785 prot_O60488 [extracellular] + pmet_HMR_2994_REV [endoplasmic reticulum] → AMP [endoplasmic reticulum] + dihomo-gamma-linolenoyl-CoA [endoplasmic reticulum] + PPi [endoplasmic reticulum]
   Genes: ACSL4

567. (reversible) (No2)
   0.0095785 prot_O95573 [extracellular] + pmet_HMR_2994_REV [endoplasmic reticulum] → AMP [endoplasmic reticulum] + dihomo-gamma-linolenoyl-CoA [endoplasmic reticulum] + PPi [endoplasmic reticulum]
   Genes: ACSL3

568. (reversible) (No3)
   0.0095785 prot_O14975 [extracellular] + pmet_HMR_2994_REV [endoplasmic reticulum] → AMP [endoplasmic reticulum] + dihomo-gamma-linolenoyl-CoA [endoplasmic reticulum] + PPi [endoplasmic reticulum]
   Genes: SLC27A2

569. (reversible) (No4)
   0.0095785 prot_P33121 [extracellular] + pmet_HMR_2994_REV [endoplasmic reticulum] → AMP [endoplasmic reticulum] + dihomo-gamma-linolenoyl-CoA [endoplasmic reticulum] + PPi [endoplasmic reticulum]
   Genes: ACSL1

570. (reversible) (No5)
   0.0095785 prot_Q9ULC5 [extracellular] + pmet_HMR_2994_REV [endoplasmic reticulum] → AMP [endoplasmic reticulum] + dihomo-gamma-linolenoyl-CoA [endoplasmic reticulum] + PPi [endoplasmic reticulum]
   Genes: ACSL5

571. (No2)
   0.00023148 prot_O95573 [extracellular] + pmet_HMR_2994 [endoplasmic reticulum] → ATP [endoplasmic reticulum] + CoA [endoplasmic reticulum] + dihomo-gamma-linolenate [endoplasmic reticulum]
   Genes: ACSL3

572. (No3)
   0.00023148 prot_O14975 [extracellular] + pmet_HMR_2994 [endoplasmic reticulum] → ATP [endoplasmic reticulum] + CoA [endoplasmic reticulum] + dihomo-gamma-linolenate [endoplasmic reticulum]
   Genes: SLC27A2

573. (No4)
   0.00023148 prot_P33121 [extracellular] + pmet_HMR_2994 [endoplasmic reticulum] → ATP [endoplasmic reticulum] + CoA [endoplasmic reticulum] + dihomo-gamma-linolenate [endoplasmic reticulum]
   Genes: ACSL1

574. (No5)
   0.00023148 prot_Q9ULC5 [extracellular] + pmet_HMR_2994 [endoplasmic reticulum] → ATP [endoplasmic reticulum] + CoA [endoplasmic reticulum] + dihomo-gamma-linolenate [endoplasmic reticulum]
   Genes: ACSL5

575. (arm)
   AMP + arachidonyl-CoA + PPi → pmet_HMR_2996  (endoplasmic reticulum)
   Genes: ACSL4 or ACSL3 or SLC27A2 or ACSL1 or ACSL5

576. (No1)
   0.00023148 prot_O60488 [extracellular] + pmet_HMR_2996 [endoplasmic reticulum] → arachidonate [endoplasmic reticulum] + ATP [endoplasmic reticulum] + CoA [endoplasmic reticulum]
   Genes: ACSL4

577. (reversible) (arm)
   arachidonate + ATP + CoA → pmet_HMR_2996_REV  (endoplasmic reticulum)
   Genes: ACSL4 or ACSL3 or SLC27A2 or ACSL1 or ACSL5

578. (reversible) (No1)
   0.0095785 prot_O60488 [extracellular] + pmet_HMR_2996_REV [endoplasmic reticulum] → AMP [endoplasmic reticulum] + arachidonyl-CoA [endoplasmic reticulum] + PPi [endoplasmic reticulum]
   Genes: ACSL4

579. (reversible) (No2)
   0.0095785 prot_O95573 [extracellular] + pmet_HMR_2996_REV [endoplasmic reticulum] → AMP [endoplasmic reticulum] + arachidonyl-CoA [endoplasmic reticulum] + PPi [endoplasmic reticulum]
   Genes: ACSL3

580. (reversible) (No3)
   0.0095785 prot_O14975 [extracellular] + pmet_HMR_2996_REV [endoplasmic reticulum] → AMP [endoplasmic reticulum] + arachidonyl-CoA [endoplasmic reticulum] + PPi [endoplasmic reticulum]
   Genes: SLC27A2

581. (reversible) (No4)
   0.0095785 prot_P33121 [extracellular] + pmet_HMR_2996_REV [endoplasmic reticulum] → AMP [endoplasmic reticulum] + arachidonyl-CoA [endoplasmic reticulum] + PPi [endoplasmic reticulum]
   Genes: ACSL1

582. (reversible) (No5)
   0.0095785 prot_Q9ULC5 [extracellular] + pmet_HMR_2996_REV [endoplasmic reticulum] → AMP [endoplasmic reticulum] + arachidonyl-CoA [endoplasmic reticulum] + PPi [endoplasmic reticulum]
   Genes: ACSL5

583. (No2)
   0.00023148 prot_O95573 [extracellular] + pmet_HMR_2996 [endoplasmic reticulum] → arachidonate [endoplasmic reticulum] + ATP [endoplasmic reticulum] + CoA [endoplasmic reticulum]
   Genes: ACSL3

584. (No3)
   0.00023148 prot_O14975 [extracellular] + pmet_HMR_2996 [endoplasmic reticulum] → arachidonate [endoplasmic reticulum] + ATP [endoplasmic reticulum] + CoA [endoplasmic reticulum]
   Genes: SLC27A2

585. (No4)
   0.00023148 prot_P33121 [extracellular] + pmet_HMR_2996 [endoplasmic reticulum] → arachidonate [endoplasmic reticulum] + ATP [endoplasmic reticulum] + CoA [endoplasmic reticulum]
   Genes: ACSL1

586. (No5)
   0.00023148 prot_Q9ULC5 [extracellular] + pmet_HMR_2996 [endoplasmic reticulum] → arachidonate [endoplasmic reticulum] + ATP [endoplasmic reticulum] + CoA [endoplasmic reticulum]
   Genes: ACSL5

587. (arm)
   (7Z,10Z,13Z,16Z)-docosatetraenoyl-CoA + AMP + PPi → pmet_HMR_2998  (endoplasmic reticulum)
   Genes: ACSL4 or ACSL3 or SLC27A2 or ACSL1 or ACSL5

588. (No1)
   0.00023148 prot_O60488 [extracellular] + pmet_HMR_2998 [endoplasmic reticulum] → adrenic acid [endoplasmic reticulum] + ATP [endoplasmic reticulum] + CoA [endoplasmic reticulum]
   Genes: ACSL4

589. (reversible) (arm)
   adrenic acid + ATP + CoA → pmet_HMR_2998_REV  (endoplasmic reticulum)
   Genes: ACSL4 or ACSL3 or SLC27A2 or ACSL1 or ACSL5

590. (reversible) (No1)
   0.0095785 prot_O60488 [extracellular] + pmet_HMR_2998_REV [endoplasmic reticulum] → (7Z,10Z,13Z,16Z)-docosatetraenoyl-CoA [endoplasmic reticulum] + AMP [endoplasmic reticulum] + PPi [endoplasmic reticulum]
   Genes: ACSL4

591. (reversible) (No2)
   0.0095785 prot_O95573 [extracellular] + pmet_HMR_2998_REV [endoplasmic reticulum] → (7Z,10Z,13Z,16Z)-docosatetraenoyl-CoA [endoplasmic reticulum] + AMP [endoplasmic reticulum] + PPi [endoplasmic reticulum]
   Genes: ACSL3

592. (reversible) (No3)
   0.0095785 prot_O14975 [extracellular] + pmet_HMR_2998_REV [endoplasmic reticulum] → (7Z,10Z,13Z,16Z)-docosatetraenoyl-CoA [endoplasmic reticulum] + AMP [endoplasmic reticulum] + PPi [endoplasmic reticulum]
   Genes: SLC27A2

593. (reversible) (No4)
   0.0095785 prot_P33121 [extracellular] + pmet_HMR_2998_REV [endoplasmic reticulum] → (7Z,10Z,13Z,16Z)-docosatetraenoyl-CoA [endoplasmic reticulum] + AMP [endoplasmic reticulum] + PPi [endoplasmic reticulum]
   Genes: ACSL1

594. (reversible) (No5)
   0.0095785 prot_Q9ULC5 [extracellular] + pmet_HMR_2998_REV [endoplasmic reticulum] → (7Z,10Z,13Z,16Z)-docosatetraenoyl-CoA [endoplasmic reticulum] + AMP [endoplasmic reticulum] + PPi [endoplasmic reticulum]
   Genes: ACSL5

595. (No2)
   0.00023148 prot_O95573 [extracellular] + pmet_HMR_2998 [endoplasmic reticulum] → adrenic acid [endoplasmic reticulum] + ATP [endoplasmic reticulum] + CoA [endoplasmic reticulum]
   Genes: ACSL3

596. (No3)
   0.00023148 prot_O14975 [extracellular] + pmet_HMR_2998 [endoplasmic reticulum] → adrenic acid [endoplasmic reticulum] + ATP [endoplasmic reticulum] + CoA [endoplasmic reticulum]
   Genes: SLC27A2

597. (No4)
   0.00023148 prot_P33121 [extracellular] + pmet_HMR_2998 [endoplasmic reticulum] → adrenic acid [endoplasmic reticulum] + ATP [endoplasmic reticulum] + CoA [endoplasmic reticulum]
   Genes: ACSL1

598. (No5)
   0.00023148 prot_Q9ULC5 [extracellular] + pmet_HMR_2998 [endoplasmic reticulum] → adrenic acid [endoplasmic reticulum] + ATP [endoplasmic reticulum] + CoA [endoplasmic reticulum]
   Genes: ACSL5

599. (arm)
   (9Z,12Z,15Z,18Z)-TTA + ATP + CoA → pmet_HMR_2999  (endoplasmic reticulum)
   Genes: ACSL4 or ACSL3 or SLC27A2 or ACSL1 or ACSL5

600. (No1)
   0.0095785 prot_O60488 [extracellular] + pmet_HMR_2999 [endoplasmic reticulum] → (9Z,12Z,15Z,18Z)-tetracosatetraenoyl-CoA [endoplasmic reticulum] + AMP [endoplasmic reticulum] + PPi [endoplasmic reticulum]
   Genes: ACSL4

601. (reversible) (arm)
   (9Z,12Z,15Z,18Z)-tetracosatetraenoyl-CoA + AMP + PPi → pmet_HMR_2999_REV  (endoplasmic reticulum)
   Genes: ACSL4 or ACSL3 or SLC27A2 or ACSL1 or ACSL5

602. (reversible) (No1)
   0.00023148 prot_O60488 [extracellular] + pmet_HMR_2999_REV [endoplasmic reticulum] → (9Z,12Z,15Z,18Z)-TTA [endoplasmic reticulum] + ATP [endoplasmic reticulum] + CoA [endoplasmic reticulum]
   Genes: ACSL4

603. (reversible) (No2)
   0.00023148 prot_O95573 [extracellular] + pmet_HMR_2999_REV [endoplasmic reticulum] → (9Z,12Z,15Z,18Z)-TTA [endoplasmic reticulum] + ATP [endoplasmic reticulum] + CoA [endoplasmic reticulum]
   Genes: ACSL3

604. (reversible) (No3)
   0.00023148 prot_O14975 [extracellular] + pmet_HMR_2999_REV [endoplasmic reticulum] → (9Z,12Z,15Z,18Z)-TTA [endoplasmic reticulum] + ATP [endoplasmic reticulum] + CoA [endoplasmic reticulum]
   Genes: SLC27A2

605. (reversible) (No4)
   0.00023148 prot_P33121 [extracellular] + pmet_HMR_2999_REV [endoplasmic reticulum] → (9Z,12Z,15Z,18Z)-TTA [endoplasmic reticulum] + ATP [endoplasmic reticulum] + CoA [endoplasmic reticulum]
   Genes: ACSL1

606. (reversible) (No5)
   0.00023148 prot_Q9ULC5 [extracellular] + pmet_HMR_2999_REV [endoplasmic reticulum] → (9Z,12Z,15Z,18Z)-TTA [endoplasmic reticulum] + ATP [endoplasmic reticulum] + CoA [endoplasmic reticulum]
   Genes: ACSL5

607. (No2)
   0.0095785 prot_O95573 [extracellular] + pmet_HMR_2999 [endoplasmic reticulum] → (9Z,12Z,15Z,18Z)-tetracosatetraenoyl-CoA [endoplasmic reticulum] + AMP [endoplasmic reticulum] + PPi [endoplasmic reticulum]
   Genes: ACSL3

608. (No3)
   0.0095785 prot_O14975 [extracellular] + pmet_HMR_2999 [endoplasmic reticulum] → (9Z,12Z,15Z,18Z)-tetracosatetraenoyl-CoA [endoplasmic reticulum] + AMP [endoplasmic reticulum] + PPi [endoplasmic reticulum]
   Genes: SLC27A2

609. (No4)
   0.0095785 prot_P33121 [extracellular] + pmet_HMR_2999 [endoplasmic reticulum] → (9Z,12Z,15Z,18Z)-tetracosatetraenoyl-CoA [endoplasmic reticulum] + AMP [endoplasmic reticulum] + PPi [endoplasmic reticulum]
   Genes: ACSL1

610. (No5)
   0.0095785 prot_Q9ULC5 [extracellular] + pmet_HMR_2999 [endoplasmic reticulum] → (9Z,12Z,15Z,18Z)-tetracosatetraenoyl-CoA [endoplasmic reticulum] + AMP [endoplasmic reticulum] + PPi [endoplasmic reticulum]
   Genes: ACSL5

611. (arm)
   (6Z,9Z,12Z,15Z,18Z)-TPA + ATP + CoA → pmet_HMR_3000  (endoplasmic reticulum)
   Genes: ACSL4 or ACSL3 or SLC27A2 or ACSL1 or ACSL5

612. (No1)
   0.0095785 prot_O60488 [extracellular] + pmet_HMR_3000 [endoplasmic reticulum] → (6Z,9Z,12Z,15Z,18Z)-tetracosapentaenoyl-CoA [endoplasmic reticulum] + AMP [endoplasmic reticulum] + PPi [endoplasmic reticulum]
   Genes: ACSL4

613. (reversible) (arm)
   (6Z,9Z,12Z,15Z,18Z)-tetracosapentaenoyl-CoA + AMP + PPi → pmet_HMR_3000_REV  (endoplasmic reticulum)
   Genes: ACSL4 or ACSL3 or SLC27A2 or ACSL1 or ACSL5

614. (reversible) (No1)
   0.00023148 prot_O60488 [extracellular] + pmet_HMR_3000_REV [endoplasmic reticulum] → (6Z,9Z,12Z,15Z,18Z)-TPA [endoplasmic reticulum] + ATP [endoplasmic reticulum] + CoA [endoplasmic reticulum]
   Genes: ACSL4

615. (reversible) (No2)
   0.00023148 prot_O95573 [extracellular] + pmet_HMR_3000_REV [endoplasmic reticulum] → (6Z,9Z,12Z,15Z,18Z)-TPA [endoplasmic reticulum] + ATP [endoplasmic reticulum] + CoA [endoplasmic reticulum]
   Genes: ACSL3

616. (reversible) (No3)
   0.00023148 prot_O14975 [extracellular] + pmet_HMR_3000_REV [endoplasmic reticulum] → (6Z,9Z,12Z,15Z,18Z)-TPA [endoplasmic reticulum] + ATP [endoplasmic reticulum] + CoA [endoplasmic reticulum]
   Genes: SLC27A2

617. (reversible) (No4)
   0.00023148 prot_P33121 [extracellular] + pmet_HMR_3000_REV [endoplasmic reticulum] → (6Z,9Z,12Z,15Z,18Z)-TPA [endoplasmic reticulum] + ATP [endoplasmic reticulum] + CoA [endoplasmic reticulum]
   Genes: ACSL1

618. (reversible) (No5)
   0.00023148 prot_Q9ULC5 [extracellular] + pmet_HMR_3000_REV [endoplasmic reticulum] → (6Z,9Z,12Z,15Z,18Z)-TPA [endoplasmic reticulum] + ATP [endoplasmic reticulum] + CoA [endoplasmic reticulum]
   Genes: ACSL5

619. (No2)
   0.0095785 prot_O95573 [extracellular] + pmet_HMR_3000 [endoplasmic reticulum] → (6Z,9Z,12Z,15Z,18Z)-tetracosapentaenoyl-CoA [endoplasmic reticulum] + AMP [endoplasmic reticulum] + PPi [endoplasmic reticulum]
   Genes: ACSL3

620. (No3)
   0.0095785 prot_O14975 [extracellular] + pmet_HMR_3000 [endoplasmic reticulum] → (6Z,9Z,12Z,15Z,18Z)-tetracosapentaenoyl-CoA [endoplasmic reticulum] + AMP [endoplasmic reticulum] + PPi [endoplasmic reticulum]
   Genes: SLC27A2

621. (No4)
   0.0095785 prot_P33121 [extracellular] + pmet_HMR_3000 [endoplasmic reticulum] → (6Z,9Z,12Z,15Z,18Z)-tetracosapentaenoyl-CoA [endoplasmic reticulum] + AMP [endoplasmic reticulum] + PPi [endoplasmic reticulum]
   Genes: ACSL1

622. (No5)
   0.0095785 prot_Q9ULC5 [extracellular] + pmet_HMR_3000 [endoplasmic reticulum] → (6Z,9Z,12Z,15Z,18Z)-tetracosapentaenoyl-CoA [endoplasmic reticulum] + AMP [endoplasmic reticulum] + PPi [endoplasmic reticulum]
   Genes: ACSL5

623. (arm)
   (4Z,7Z,10Z,13Z,16Z)-DPA + ATP + CoA → pmet_HMR_3001  (endoplasmic reticulum)
   Genes: ACSL4 or ACSL3 or SLC27A2 or ACSL1 or ACSL5

624. (No1)
   0.0095785 prot_O60488 [extracellular] + pmet_HMR_3001 [endoplasmic reticulum] → (4Z,7Z,10Z,13Z,16Z)-docosapentaenoyl-CoA [endoplasmic reticulum] + AMP [endoplasmic reticulum] + PPi [endoplasmic reticulum]
   Genes: ACSL4

625. (reversible) (arm)
   (4Z,7Z,10Z,13Z,16Z)-docosapentaenoyl-CoA + AMP + PPi → pmet_HMR_3001_REV  (endoplasmic reticulum)
   Genes: ACSL4 or ACSL3 or SLC27A2 or ACSL1 or ACSL5

626. (reversible) (No1)
   0.00023148 prot_O60488 [extracellular] + pmet_HMR_3001_REV [endoplasmic reticulum] → (4Z,7Z,10Z,13Z,16Z)-DPA [endoplasmic reticulum] + ATP [endoplasmic reticulum] + CoA [endoplasmic reticulum]
   Genes: ACSL4

627. (reversible) (No2)
   0.00023148 prot_O95573 [extracellular] + pmet_HMR_3001_REV [endoplasmic reticulum] → (4Z,7Z,10Z,13Z,16Z)-DPA [endoplasmic reticulum] + ATP [endoplasmic reticulum] + CoA [endoplasmic reticulum]
   Genes: ACSL3

628. (reversible) (No3)
   0.00023148 prot_O14975 [extracellular] + pmet_HMR_3001_REV [endoplasmic reticulum] → (4Z,7Z,10Z,13Z,16Z)-DPA [endoplasmic reticulum] + ATP [endoplasmic reticulum] + CoA [endoplasmic reticulum]
   Genes: SLC27A2

629. (reversible) (No4)
   0.00023148 prot_P33121 [extracellular] + pmet_HMR_3001_REV [endoplasmic reticulum] → (4Z,7Z,10Z,13Z,16Z)-DPA [endoplasmic reticulum] + ATP [endoplasmic reticulum] + CoA [endoplasmic reticulum]
   Genes: ACSL1

630. (reversible) (No5)
   0.00023148 prot_Q9ULC5 [extracellular] + pmet_HMR_3001_REV [endoplasmic reticulum] → (4Z,7Z,10Z,13Z,16Z)-DPA [endoplasmic reticulum] + ATP [endoplasmic reticulum] + CoA [endoplasmic reticulum]
   Genes: ACSL5

631. (No2)
   0.0095785 prot_O95573 [extracellular] + pmet_HMR_3001 [endoplasmic reticulum] → (4Z,7Z,10Z,13Z,16Z)-docosapentaenoyl-CoA [endoplasmic reticulum] + AMP [endoplasmic reticulum] + PPi [endoplasmic reticulum]
   Genes: ACSL3

632. (No3)
   0.0095785 prot_O14975 [extracellular] + pmet_HMR_3001 [endoplasmic reticulum] → (4Z,7Z,10Z,13Z,16Z)-docosapentaenoyl-CoA [endoplasmic reticulum] + AMP [endoplasmic reticulum] + PPi [endoplasmic reticulum]
   Genes: SLC27A2

633. (No4)
   0.0095785 prot_P33121 [extracellular] + pmet_HMR_3001 [endoplasmic reticulum] → (4Z,7Z,10Z,13Z,16Z)-docosapentaenoyl-CoA [endoplasmic reticulum] + AMP [endoplasmic reticulum] + PPi [endoplasmic reticulum]
   Genes: ACSL1

634. (No5)
   0.0095785 prot_Q9ULC5 [extracellular] + pmet_HMR_3001 [endoplasmic reticulum] → (4Z,7Z,10Z,13Z,16Z)-docosapentaenoyl-CoA [endoplasmic reticulum] + AMP [endoplasmic reticulum] + PPi [endoplasmic reticulum]
   Genes: ACSL5

635. (arm)
   (11Z,14Z)-eicosadienoic acid + ATP + CoA → pmet_HMR_3002  (endoplasmic reticulum)
   Genes: ACSL4 or ACSL3 or SLC27A2 or ACSL1 or ACSL5

636. (No1)
   0.0095785 prot_O60488 [extracellular] + pmet_HMR_3002 [endoplasmic reticulum] → (11Z,14Z)-eicosadienoyl-CoA [endoplasmic reticulum] + AMP [endoplasmic reticulum] + PPi [endoplasmic reticulum]
   Genes: ACSL4

637. (reversible) (arm)
   (11Z,14Z)-eicosadienoyl-CoA + AMP + PPi → pmet_HMR_3002_REV  (endoplasmic reticulum)
   Genes: ACSL4 or ACSL3 or SLC27A2 or ACSL1 or ACSL5

638. (reversible) (No1)
   0.00023148 prot_O60488 [extracellular] + pmet_HMR_3002_REV [endoplasmic reticulum] → (11Z,14Z)-eicosadienoic acid [endoplasmic reticulum] + ATP [endoplasmic reticulum] + CoA [endoplasmic reticulum]
   Genes: ACSL4

639. (reversible) (No2)
   0.00023148 prot_O95573 [extracellular] + pmet_HMR_3002_REV [endoplasmic reticulum] → (11Z,14Z)-eicosadienoic acid [endoplasmic reticulum] + ATP [endoplasmic reticulum] + CoA [endoplasmic reticulum]
   Genes: ACSL3

640. (reversible) (No3)
   0.00023148 prot_O14975 [extracellular] + pmet_HMR_3002_REV [endoplasmic reticulum] → (11Z,14Z)-eicosadienoic acid [endoplasmic reticulum] + ATP [endoplasmic reticulum] + CoA [endoplasmic reticulum]
   Genes: SLC27A2

641. (reversible) (No4)
   0.00023148 prot_P33121 [extracellular] + pmet_HMR_3002_REV [endoplasmic reticulum] → (11Z,14Z)-eicosadienoic acid [endoplasmic reticulum] + ATP [endoplasmic reticulum] + CoA [endoplasmic reticulum]
   Genes: ACSL1

642. (reversible) (No5)
   0.00023148 prot_Q9ULC5 [extracellular] + pmet_HMR_3002_REV [endoplasmic reticulum] → (11Z,14Z)-eicosadienoic acid [endoplasmic reticulum] + ATP [endoplasmic reticulum] + CoA [endoplasmic reticulum]
   Genes: ACSL5

643. (No2)
   0.0095785 prot_O95573 [extracellular] + pmet_HMR_3002 [endoplasmic reticulum] → (11Z,14Z)-eicosadienoyl-CoA [endoplasmic reticulum] + AMP [endoplasmic reticulum] + PPi [endoplasmic reticulum]
   Genes: ACSL3

644. (No3)
   0.0095785 prot_O14975 [extracellular] + pmet_HMR_3002 [endoplasmic reticulum] → (11Z,14Z)-eicosadienoyl-CoA [endoplasmic reticulum] + AMP [endoplasmic reticulum] + PPi [endoplasmic reticulum]
   Genes: SLC27A2

645. (No4)
   0.0095785 prot_P33121 [extracellular] + pmet_HMR_3002 [endoplasmic reticulum] → (11Z,14Z)-eicosadienoyl-CoA [endoplasmic reticulum] + AMP [endoplasmic reticulum] + PPi [endoplasmic reticulum]
   Genes: ACSL1

646. (No5)
   0.0095785 prot_Q9ULC5 [extracellular] + pmet_HMR_3002 [endoplasmic reticulum] → (11Z,14Z)-eicosadienoyl-CoA [endoplasmic reticulum] + AMP [endoplasmic reticulum] + PPi [endoplasmic reticulum]
   Genes: ACSL5

647. (arm)
   (13Z,16Z)-docosadienoic acid + ATP + CoA → pmet_HMR_3003  (endoplasmic reticulum)
   Genes: ACSL4 or ACSL3 or SLC27A2 or ACSL1 or ACSL5

648. (No1)
   0.0095785 prot_O60488 [extracellular] + pmet_HMR_3003 [endoplasmic reticulum] → (13Z,16Z)-docosadienoyl-CoA [endoplasmic reticulum] + AMP [endoplasmic reticulum] + PPi [endoplasmic reticulum]
   Genes: ACSL4

649. (reversible) (arm)
   (13Z,16Z)-docosadienoyl-CoA + AMP + PPi → pmet_HMR_3003_REV  (endoplasmic reticulum)
   Genes: ACSL4 or ACSL3 or SLC27A2 or ACSL1 or ACSL5

650. (reversible) (No1)
   0.00023148 prot_O60488 [extracellular] + pmet_HMR_3003_REV [endoplasmic reticulum] → (13Z,16Z)-docosadienoic acid [endoplasmic reticulum] + ATP [endoplasmic reticulum] + CoA [endoplasmic reticulum]
   Genes: ACSL4

651. (reversible) (No2)
   0.00023148 prot_O95573 [extracellular] + pmet_HMR_3003_REV [endoplasmic reticulum] → (13Z,16Z)-docosadienoic acid [endoplasmic reticulum] + ATP [endoplasmic reticulum] + CoA [endoplasmic reticulum]
   Genes: ACSL3

652. (reversible) (No3)
   0.00023148 prot_O14975 [extracellular] + pmet_HMR_3003_REV [endoplasmic reticulum] → (13Z,16Z)-docosadienoic acid [endoplasmic reticulum] + ATP [endoplasmic reticulum] + CoA [endoplasmic reticulum]
   Genes: SLC27A2

653. (reversible) (No4)
   0.00023148 prot_P33121 [extracellular] + pmet_HMR_3003_REV [endoplasmic reticulum] → (13Z,16Z)-docosadienoic acid [endoplasmic reticulum] + ATP [endoplasmic reticulum] + CoA [endoplasmic reticulum]
   Genes: ACSL1

654. (reversible) (No5)
   0.00023148 prot_Q9ULC5 [extracellular] + pmet_HMR_3003_REV [endoplasmic reticulum] → (13Z,16Z)-docosadienoic acid [endoplasmic reticulum] + ATP [endoplasmic reticulum] + CoA [endoplasmic reticulum]
   Genes: ACSL5

655. (No2)
   0.0095785 prot_O95573 [extracellular] + pmet_HMR_3003 [endoplasmic reticulum] → (13Z,16Z)-docosadienoyl-CoA [endoplasmic reticulum] + AMP [endoplasmic reticulum] + PPi [endoplasmic reticulum]
   Genes: ACSL3

656. (No3)
   0.0095785 prot_O14975 [extracellular] + pmet_HMR_3003 [endoplasmic reticulum] → (13Z,16Z)-docosadienoyl-CoA [endoplasmic reticulum] + AMP [endoplasmic reticulum] + PPi [endoplasmic reticulum]
   Genes: SLC27A2

657. (No4)
   0.0095785 prot_P33121 [extracellular] + pmet_HMR_3003 [endoplasmic reticulum] → (13Z,16Z)-docosadienoyl-CoA [endoplasmic reticulum] + AMP [endoplasmic reticulum] + PPi [endoplasmic reticulum]
   Genes: ACSL1

658. (No5)
   0.0095785 prot_Q9ULC5 [extracellular] + pmet_HMR_3003 [endoplasmic reticulum] → (13Z,16Z)-docosadienoyl-CoA [endoplasmic reticulum] + AMP [endoplasmic reticulum] + PPi [endoplasmic reticulum]
   Genes: ACSL5